A KEGG organism pathway
Organism: Cyanobacterium endosymbiont of Epithemia clementina (Prokaryotes > Bacteria > Cyanobacteriota > unclassified Cyanobacteria)
Derived from the reference map by orthology, which does not show that the pathway is active here.
Only part of this genome's gene assignments is listed here.

Reaction sequence 1:
Step 1: Acetyl-[acyl-carrier protein] + Malonyl-[acyl-carrier protein] => Acetoacetyl-[acp]. Acetyl-[acyl-carrier protein] + Malonyl-[acyl-carrier protein] <=> Acetoacetyl-[acp] + CO2 + Acyl-carrier protein (R04355, EC 2.3.1.179). Catalysed by 3-oxoacyl-[acyl-carrier-protein] synthase II: fabF (P3F56_08905).
Step 2: Acetoacetyl-[acp] <=> (3R)-3-Hydroxybutanoyl-[acyl-carrier protein]. (3R)-3-Hydroxybutanoyl-[acyl-carrier protein] + NADP+ <=> Acetoacetyl-[acp] + NADPH + H+ (R04533, EC 1.1.1.100). Catalysed by 3-oxoacyl-[acyl-carrier protein] reductase: fabG (P3F56_09740).
Step 3: (3R)-3-Hydroxybutanoyl-[acyl-carrier protein] <=> But-2-enoyl-[acyl-carrier protein]. (3R)-3-Hydroxybutanoyl-[acyl-carrier protein] <=> But-2-enoyl-[acyl-carrier protein] + H2O (R04428, EC 4.2.1.59). Catalysed by 3-hydroxyacyl-[acyl-carrier-protein] dehydratase: fabZ (P3F56_02815).
Step 4: But-2-enoyl-[acyl-carrier protein] <=> Butyryl-[acp]. Butyryl-[acp] + NAD+ <=> But-2-enoyl-[acyl-carrier protein] + NADH + H+ (R04429, EC 1.3.1.9). Catalysed by enoyl-[acyl-carrier protein] reductase I: fabI (P3F56_09605). Alternatively: Butyryl-[acp] + NADP+ <=> But-2-enoyl-[acyl-carrier protein] + NADPH + H+ (R04430, EC 1.3.1.10). Catalysed by enoyl-[acyl-carrier protein] reductase I: fabI.
Step 5: Butyryl-[acp] + Malonyl-[acyl-carrier protein] => 3-Oxohexanoyl-[acp]. Butyryl-[acp] + Malonyl-[acyl-carrier protein] <=> 3-Oxohexanoyl-[acp] + CO2 + Acyl-carrier protein (R04952, EC 2.3.1.179). Catalysed by 3-oxoacyl-[acyl-carrier-protein] synthase II: fabF.
Step 6: 3-Oxohexanoyl-[acp] <=> (3R)-3-Hydroxyhexanoyl-[acyl-carrier protein]. (3R)-3-Hydroxyhexanoyl-[acyl-carrier protein] + NADP+ <=> 3-Oxohexanoyl-[acp] + NADPH + H+ (R04953, EC 1.1.1.100). Catalysed by 3-oxoacyl-[acyl-carrier protein] reductase: fabG.
Step 7: (3R)-3-Hydroxyhexanoyl-[acyl-carrier protein] <=> trans-Hex-2-enoyl-[acp]. (3R)-3-Hydroxyhexanoyl-[acyl-carrier protein] <=> trans-Hex-2-enoyl-[acp] + H2O (R04954, EC 4.2.1.59). Catalysed by 3-hydroxyacyl-[acyl-carrier-protein] dehydratase: fabZ.
Step 8: trans-Hex-2-enoyl-[acp] <=> Hexanoyl-[acp]. Hexanoyl-[acp] + NAD+ <=> trans-Hex-2-enoyl-[acp] + NADH + H+ (R04955, EC 1.3.1.9). Catalysed by enoyl-[acyl-carrier protein] reductase I: fabI. Alternatively: Hexanoyl-[acp] + NADP+ <=> trans-Hex-2-enoyl-[acp] + NADPH + H+ (R04956, EC 1.3.1.10). Catalysed by enoyl-[acyl-carrier protein] reductase I: fabI.
Step 9: Hexanoyl-[acp] + Malonyl-[acyl-carrier protein] => 3-Oxooctanoyl-[acp]. Hexanoyl-[acp] + Malonyl-[acyl-carrier protein] <=> 3-Oxooctanoyl-[acp] + CO2 + Acyl-carrier protein (R04957, EC 2.3.1.179). Catalysed by 3-oxoacyl-[acyl-carrier-protein] synthase II: fabF.
Step 10: 3-Oxooctanoyl-[acp] <=> (3R)-3-Hydroxyoctanoyl-[acyl-carrier protein]. (3R)-3-Hydroxyoctanoyl-[acyl-carrier protein] + NADP+ <=> 3-Oxooctanoyl-[acp] + NADPH + H+ (R04536, EC 1.1.1.100). Catalysed by 3-oxoacyl-[acyl-carrier protein] reductase: fabG.
Step 11: (3R)-3-Hydroxyoctanoyl-[acyl-carrier protein] <=> trans-Oct-2-enoyl-[acp]. (3R)-3-Hydroxyoctanoyl-[acyl-carrier protein] <=> trans-Oct-2-enoyl-[acp] + H2O (R04537, EC 4.2.1.59). Catalysed by 3-hydroxyacyl-[acyl-carrier-protein] dehydratase: fabZ.
Step 12: trans-Oct-2-enoyl-[acp] <=> Octanoyl-[acp]. Octanoyl-[acp] + NAD+ <=> trans-Oct-2-enoyl-[acp] + NADH + H+ (R04958, EC 1.3.1.9). Catalysed by enoyl-[acyl-carrier protein] reductase I: fabI. Alternatively: Octanoyl-[acp] + NADP+ <=> trans-Oct-2-enoyl-[acp] + NADPH + H+ (R04959, EC 1.3.1.10). Catalysed by enoyl-[acyl-carrier protein] reductase I: fabI.
Step 13: Octanoyl-[acp] + Malonyl-[acyl-carrier protein] => 3-Oxodecanoyl-[acp]. Octanoyl-[acp] + Malonyl-[acyl-carrier protein] <=> 3-Oxodecanoyl-[acp] + CO2 + Acyl-carrier protein (R04960, EC 2.3.1.179). Catalysed by 3-oxoacyl-[acyl-carrier-protein] synthase II: fabF.
Step 14: 3-Oxodecanoyl-[acp] <=> (3R)-3-Hydroxydecanoyl-[acyl-carrier protein]. (3R)-3-Hydroxydecanoyl-[acyl-carrier protein] + NADP+ <=> 3-Oxodecanoyl-[acp] + NADPH (R04534, EC 1.1.1.100). Catalysed by 3-oxoacyl-[acyl-carrier protein] reductase: fabG.
Step 15: (3R)-3-Hydroxydecanoyl-[acyl-carrier protein] <=> trans-Dec-2-enoyl-[acp]. (3R)-3-Hydroxydecanoyl-[acyl-carrier protein] <=> trans-Dec-2-enoyl-[acp] + H2O (R04535, EC 4.2.1.59). Catalysed by 3-hydroxyacyl-[acyl-carrier-protein] dehydratase: fabZ.
Step 16: trans-Dec-2-enoyl-[acp] <=> Decanoyl-[acp]. Decanoyl-[acp] + NAD+ <=> trans-Dec-2-enoyl-[acp] + NADH + H+ (R04961, EC 1.3.1.9). Catalysed by enoyl-[acyl-carrier protein] reductase I: fabI. Alternatively: Decanoyl-[acp] + NADP+ <=> trans-Dec-2-enoyl-[acp] + NADPH + H+ (R04962, EC 1.3.1.10). Catalysed by enoyl-[acyl-carrier protein] reductase I: fabI.
Step 17: Decanoyl-[acp] + Malonyl-[acyl-carrier protein] => 3-Oxododecanoyl-[acp]. Decanoyl-[acp] + Malonyl-[acyl-carrier protein] <=> 3-Oxododecanoyl-[acp] + CO2 + Acyl-carrier protein (R04963, EC 2.3.1.179). Catalysed by 3-oxoacyl-[acyl-carrier-protein] synthase II: fabF.
Step 18: 3-Oxododecanoyl-[acp] <=> (3R)-3-Hydroxydodecanoyl-[acyl-carrier protein]. (3R)-3-Hydroxydodecanoyl-[acyl-carrier protein] + NADP+ <=> 3-Oxododecanoyl-[acp] + NADPH + H+ (R04964, EC 1.1.1.100). Catalysed by 3-oxoacyl-[acyl-carrier protein] reductase: fabG.
Step 19: (3R)-3-Hydroxydodecanoyl-[acyl-carrier protein] <=> trans-Dodec-2-enoyl-[acp]. (3R)-3-Hydroxydodecanoyl-[acyl-carrier protein] <=> trans-Dodec-2-enoyl-[acp] + H2O (R04965, EC 4.2.1.59). Catalysed by 3-hydroxyacyl-[acyl-carrier-protein] dehydratase: fabZ.
Step 20: trans-Dodec-2-enoyl-[acp] <=> Dodecanoyl-[acyl-carrier protein]. Dodecanoyl-[acyl-carrier protein] + NAD+ <=> trans-Dodec-2-enoyl-[acp] + NADH + H+ (R04724, EC 1.3.1.9). Catalysed by enoyl-[acyl-carrier protein] reductase I: fabI. Alternatively: Dodecanoyl-[acyl-carrier protein] + NADP+ <=> trans-Dodec-2-enoyl-[acp] + NADPH + H+ (R04725, EC 1.3.1.10). Catalysed by enoyl-[acyl-carrier protein] reductase I: fabI.
Step 21: Dodecanoyl-[acyl-carrier protein] + Malonyl-[acyl-carrier protein] => 3-Oxotetradecanoyl-[acp]. Dodecanoyl-[acyl-carrier protein] + Malonyl-[acyl-carrier protein] <=> 3-Oxotetradecanoyl-[acp] + CO2 + Acyl-carrier protein (R04726, EC 2.3.1.179). Catalysed by 3-oxoacyl-[acyl-carrier-protein] synthase II: fabF.
Step 22: 3-Oxotetradecanoyl-[acp] <=> (3R)-3-Hydroxytetradecanoyl-[acyl-carrier protein]. (3R)-3-Hydroxytetradecanoyl-[acyl-carrier protein] + NADP+ <=> 3-Oxotetradecanoyl-[acp] + NADPH + H+ (R04566, EC 1.1.1.100). Catalysed by 3-oxoacyl-[acyl-carrier protein] reductase: fabG.
Step 23: (3R)-3-Hydroxytetradecanoyl-[acyl-carrier protein] <=> trans-Tetradec-2-enoyl-[acp]. (3R)-3-Hydroxytetradecanoyl-[acyl-carrier protein] <=> trans-Tetradec-2-enoyl-[acp] + H2O (R04568, EC 4.2.1.59). Catalysed by 3-hydroxyacyl-[acyl-carrier-protein] dehydratase: fabZ.
Step 24: trans-Tetradec-2-enoyl-[acp] <=> Tetradecanoyl-[acp]. Tetradecanoyl-[acp] + NAD+ <=> trans-Tetradec-2-enoyl-[acp] + NADH + H+ (R04966, EC 1.3.1.9). Catalysed by enoyl-[acyl-carrier protein] reductase I: fabI. Alternatively: Tetradecanoyl-[acp] + NADP+ <=> trans-Tetradec-2-enoyl-[acp] + NADPH + H+ (R04967, EC 1.3.1.10). Catalysed by enoyl-[acyl-carrier protein] reductase I: fabI.
Step 25: Tetradecanoyl-[acp] + Malonyl-[acyl-carrier protein] => 3-Oxohexadecanoyl-[acp]. Tetradecanoyl-[acp] + Malonyl-[acyl-carrier protein] <=> 3-Oxohexadecanoyl-[acp] + CO2 + Acyl-carrier protein (R04968, EC 2.3.1.179). Catalysed by 3-oxoacyl-[acyl-carrier-protein] synthase II: fabF.
Step 26: 3-Oxohexadecanoyl-[acp] <=> (3R)-3-Hydroxypalmitoyl-[acyl-carrier protein]. (3R)-3-Hydroxypalmitoyl-[acyl-carrier protein] + NADP+ <=> 3-Oxohexadecanoyl-[acp] + NADPH + H+ (R04543, EC 1.1.1.100). Catalysed by 3-oxoacyl-[acyl-carrier protein] reductase: fabG.
Step 27: (3R)-3-Hydroxypalmitoyl-[acyl-carrier protein] <=> trans-Hexadec-2-enoyl-[acp]. (3R)-3-Hydroxypalmitoyl-[acyl-carrier protein] <=> trans-Hexadec-2-enoyl-[acp] + H2O (R04544, EC 4.2.1.59). Catalysed by 3-hydroxyacyl-[acyl-carrier-protein] dehydratase: fabZ.
Step 28: trans-Hexadec-2-enoyl-[acp] <=> Hexadecanoyl-[acp]. Hexadecanoyl-[acp] + NAD+ <=> trans-Hexadec-2-enoyl-[acp] + NADH + H+ (R04969, EC 1.3.1.9). Catalysed by enoyl-[acyl-carrier protein] reductase I: fabI. Alternatively: Hexadecanoyl-[acp] + NADP+ <=> trans-Hexadec-2-enoyl-[acp] + NADPH + H+ (R04970, EC 1.3.1.10). Catalysed by enoyl-[acyl-carrier protein] reductase I: fabI.

Reaction sequence 2 (genes listed for only part of it):
Step 1: Acetyl-CoA <=> Malonyl-CoA. ATP + Acetyl-CoA + HCO3- <=> ADP + Orthophosphate + Malonyl-CoA (R00742, EC 6.4.1.2). Catalysed by acetyl-CoA carboxylase, biotin carboxylase subunit: accC (P3F56_04900); acetyl-CoA carboxylase carboxyl transferase subunit alpha: accA (P3F56_08780); acetyl-CoA carboxylase carboxyl transferase subunit beta: accD (P3F56_06610); acetyl-CoA carboxylase biotin carboxyl carrier protein: accB (P3F56_09345).
Step 2: Malonyl-CoA => Malonyl-[acyl-carrier protein]. Malonyl-CoA + Acyl-carrier protein <=> CoA + Malonyl-[acyl-carrier protein] (R01626, EC 2.3.1.39). Catalysed by [acyl-carrier-protein] S-malonyltransferase: fabD (P3F56_06470).
Step 3: From the substrate of step 1: Acetyl-CoA => Acetyl-[acyl-carrier protein]. Reaction R01624.
Step 4: Acetyl-[acyl-carrier protein] + Malonyl-[acyl-carrier protein] => Acetoacetyl-[acp]. Reaction R04355 (fabF), as in step 1 of reaction sequence 1.
- Alternative to steps 3-4: Acetyl-CoA + Malonyl-[acyl-carrier protein] => Acetoacetyl-[acp]. Acetyl-CoA + Malonyl-[acyl-carrier protein] <=> Acetoacetyl-[acp] + CoA + CO2 (R10707, EC 2.3.1.180). Catalysed by 3-oxoacyl-[acyl-carrier-protein] synthase III: P3F56_06475.

Further reactions:
- Acyl-[acyl-carrier protein] + Malonyl-[acyl-carrier protein] => 3-Oxoacyl-[acyl-carrier protein]. Acyl-[acyl-carrier protein] + Malonyl-[acyl-carrier protein] <=> 3-Oxoacyl-[acyl-carrier protein] + CO2 + Acyl-carrier protein (R02768, EC 2.3.1.179). Catalysed by 3-oxoacyl-[acyl-carrier-protein] synthase II: fabF.
- 3-Oxoacyl-[acyl-carrier protein] <=> (3R)-3-Hydroxyacyl-[acyl-carrier protein]. (3R)-3-Hydroxyacyl-[acyl-carrier protein] + NADP+ <=> 3-Oxoacyl-[acyl-carrier protein] + NADPH + H+ (R02767, EC 1.1.1.100). Catalysed by 3-oxoacyl-[acyl-carrier protein] reductase: fabG.
- (3R)-3-Hydroxyacyl-[acyl-carrier protein] <=> trans-2,3-Dehydroacyl-[acyl-carrier protein]. (3R)-3-Hydroxyacyl-[acyl-carrier protein] <=> trans-2,3-Dehydroacyl-[acyl-carrier protein] + H2O (R10208, EC 4.2.1.59). Catalysed by 3-hydroxyacyl-[acyl-carrier-protein] dehydratase: fabZ.
- trans-2,3-Dehydroacyl-[acyl-carrier protein] <=> Acyl-[acyl-carrier protein]. Acyl-[acyl-carrier protein] + NAD+ <=> trans-2,3-Dehydroacyl-[acyl-carrier protein] + NADH + H+ (R01403, EC 1.3.1.9). Catalysed by enoyl-[acyl-carrier protein] reductase I: fabI.
- trans-2,3-Dehydroacyl-[acyl-carrier protein] <=> Acyl-[acyl-carrier protein]. Acyl-[acyl-carrier protein] + NADP+ <=> trans-2,3-Dehydroacyl-[acyl-carrier protein] + NADPH + H+ (R01404, EC 1.3.1.10). Catalysed by enoyl-[acyl-carrier protein] reductase I: fabI.
- Hexadecanoyl-[acp] + Malonyl-[acyl-carrier protein] => 3-Oxostearoyl-[acp]. Hexadecanoyl-[acp] + Malonyl-[acyl-carrier protein] <=> 3-Oxostearoyl-[acp] + Acyl-carrier protein + CO2 (R07762, EC 2.3.1.179). Catalysed by 3-oxoacyl-[acyl-carrier-protein] synthase II: fabF.
- 3-Oxostearoyl-[acp] <=> (3R)-3-Hydroxyoctadecanoyl-[acyl-carrier protein]. 3-Oxostearoyl-[acp] + NADPH + H+ <=> (3R)-3-Hydroxyoctadecanoyl-[acyl-carrier protein] + NADP+ (R07763, EC 1.1.1.100). Catalysed by 3-oxoacyl-[acyl-carrier protein] reductase: fabG.
- (3R)-3-Hydroxyoctadecanoyl-[acyl-carrier protein] <=> (2E)-Octadecenoyl-[acp]. (3R)-3-Hydroxyoctadecanoyl-[acyl-carrier protein] <=> (2E)-Octadecenoyl-[acp] + H2O (R07764, EC 2.3.1.-, 4.2.1.-). Catalysed by 3-hydroxyacyl-[acyl-carrier-protein] dehydratase: fabZ.
- (2E)-Octadecenoyl-[acp] <=> Octadecanoyl-[acyl-carrier protein]. (2E)-Octadecenoyl-[acp] + NADH + H+ <=> Octadecanoyl-[acyl-carrier protein] + NAD+ (R07765, EC 1.3.1.9). Catalysed by enoyl-[acyl-carrier protein] reductase I: fabI.

This pathway is Fatty acid biosynthesis - Cyanobacterium endosymbiont of Epithemia clementina.
KEGG pathway ceec00061
Class: Metabolism > Lipid metabolism

Modules complete in this genome:
- Fatty acid biosynthesis, initiation (M00082)
- Fatty acid biosynthesis, elongation (M00083)
